reconB (resendislab/Modeling_Heterogeneity_Cancer_Metabolism_MICOM): Reactions with no subsystem (part 2 of 2)
Organism: Homo sapiens
161 reactions and 50 genes.

127. folate transport by OAT1 (FOLOAT1tc)
   sodium(1+) [extracellular space] + folic acid [extracellular space] + 2-oxoglutarate(2-) [cytoplasm] <-> sodium(1+) [cytoplasm] + folic acid [cytoplasm] + 2-oxoglutarate(2-) [extracellular space]
   Genes: SLC22A6 [HGNC:10970]
   Evidence: PMID 11826280, 12852262, 15039295, 24653705
   Note: OAT1 plays a major role in the renal secretion of preferentially hydrophilic organic anions such as endogenous metabolites, xenobiotics, and drugs. Located on the basolateral side of the proximal tubule cells, it mediates the uptake of these compounds into the cells against a negative membrane potential and in exchange for the Krebs cycle intermediate a-ketoglutarate. OAT1 shows affinity for folic acid. OAT1 mediates sodium dependant tertiary active transport (PMID: 11826280).

128. uptake of torasemide into hepatocytes via OAT1 (TMDOATthc)
   2-oxoglutarate(2-) [cytoplasm] + sodium(1+) [extracellular space] + Torasemide [extracellular space] <-> 2-oxoglutarate(2-) [extracellular space] + sodium(1+) [cytoplasm] + Torasemide [cytoplasm]
   Genes: SLC22A6 [HGNC:10970]
   Evidence: PMID 10919840, 15039295, 15592327, 16934049, 25345908
   Note: OAT1 plays a major role in the renal secretion of preferentially hydrophilic organic anions such as endogenous metabolites, xenobiotics, and drugs. Located on the basolateral side of the proximal tubule cells, it mediates the uptake of these compounds into the cells against a negative membrane potential and in exchange for the Krebs cycle intermediate a-ketoglutarate. Consequently, it is held responsible for the nephrotoxicity of some substances like the endogenous uremic toxins, antiviral drugs, and cephaloridines , as well as the mycotoxin ochratoxin A. Besides kidneys, OAT1 was also detecte

129. cysteine transport by SNAT4 (CYSSNAT4te)
   sodium(1+) [extracellular space] + L-cysteine [extracellular space] <-> sodium(1+) [cytoplasm] + L-cysteine [cytoplasm]
   Genes: SLC38A4 [HGNC:14679]
   Evidence: PMID 12845534, 16148032, 16621896, 18195088, 19015196, 20304764, 24653705
   Note: Symport (Na+ dependant) transport

130. leucine transport by B0AT2 (LEUB0AT2tc)
   sodium(1+) [extracellular space] + L-leucine [extracellular space] <-> sodium(1+) [cytoplasm] + L-leucine [cytoplasm]
   Evidence: PMID 16540203, 21521612, 21568940, 24653705
   Note: B0AT2 transports large neutral amino acids and proline in symport with 1Na+ and is only weakly chloride-dependent. Mediates symport mechanism, associated with major depression. Substrates include proline, leucine, valine, isoleucine, methionine.

131. proline transport by B0AT2 (PROB0AT2tc)
   sodium(1+) [extracellular space] + L-proline [extracellular space] <-> sodium(1+) [cytoplasm] + L-proline [cytoplasm]
   Evidence: PMID 16540203, 21521612, 21568940, 24653705
   Note: B0AT2 transports large neutral amino acids and proline in symport with 1Na+ and is only weakly chloride-dependent. Mediates symport mechanism, associated with major depression. Substrates include proline, leucine, valine, isoleucine, methionine.

132. puryvate transport by SMCT1 (PYRSMCT1)
   sodium(1+) [extracellular space] + pyruvate [extracellular space] <-> sodium(1+) [cytoplasm] + pyruvate [cytoplasm]
   Genes: SLC5A8 [HGNC:19119]
   Evidence: PMID 14966140, 24653705
   Note: Na coupled transport of pyruvate, lactate, and short chain fatty acids, i.e., acetate, propionate, and butyrate mediated by SMCT1

133. valine transport by B0AT2 (VALB0AT2tc)
   sodium(1+) [extracellular space] + L-valine [extracellular space] <-> sodium(1+) [cytoplasm] + L-valine [cytoplasm]
   Evidence: PMID 16540203, 21521612, 21568940, 24653705
   Note: B0AT2 transports large neutral amino acids and proline in symport with 1Na+ and is only weakly chloride-dependent. Mediates symport mechanism, associated with major depression. Substrates include proline, leucine, valine, isoleucine, methionine.

134. uptake of torasemide into enterocytes via diffusion (TMDtd)
   Torasemide [extracellular space] <-> Torasemide [cytoplasm]
   Evidence: PMID 25345908
   Note: No specific intestinal transporter for Torasemide has been identified.

135. folate transport by OATS (FOLOAT2tc)
   folic acid [extracellular space] + sulfate [cytoplasm] <-> folic acid [cytoplasm] + sulfate [extracellular space]
   Genes: SLC22A7 [HGNC:10971] or SLC22A8 [HGNC:10972] or SLC22A11 [HGNC:18120]
   Evidence: PMID 12852262, 11826280, 21568705, 24653705
   Note: OAT2, 3 & 4 differ from OAT1 in their counter ion (possible candidiates are glutathione or sulphate) and are sodium independant. OATs have affinity for folate, comparable to reduced folate carrier in live and kidney, also cancer cells (PMID: 12852262).

136. cysteine transport by B0AT3 (CYSB0AT3tc)
   sodium(1+) [extracellular space] + chloride [extracellular space] + L-cysteine [extracellular space] -> sodium(1+) [cytoplasm] + chloride [cytoplasm] + L-cysteine [cytoplasm]
   Genes: SLC6A18 [HGNC:26441] and CLTRN [HGNC:29437]
   Evidence: PMID 15804236, 18400692, 19472175, 19478081, 24653705
   Note: We show in this study that the product of Slc6a18 called XT2 is a Na+- and Cl dependent neutral amino acid transporter and displays, compared with B0AT1, a lower K0.5 and a different substrate selectivity. Because of its broad transport selectivity for neutral amino acids, we suggest that it be renamed B0AT3. Exclusive to kidney, responsible for re-absorption of neutral amino acids (gly, ala, val, leu, ile, met, ser, cys, asn, gln, phe, tyr, trp, arg, glu).

137. glutamate transport by B0AT3 (GLUB0AT3tc)
   sodium(1+) [extracellular space] + chloride [extracellular space] + L-glutamate(1-) [extracellular space] -> sodium(1+) [cytoplasm] + chloride [cytoplasm] + L-glutamate(1-) [cytoplasm]
   Genes: SLC6A18 [HGNC:26441] and CLTRN [HGNC:29437]
   Evidence: PMID 15804236, 18400692, 19472175, 19478081, 24653705
   Note: We show in this study that the product of Slc6a18 called XT2 is a Na+- and Cl dependent neutral amino acid transporter and displays, compared with B0AT1, a lower K0.5 and a different substrate selectivity. Because of its broad transport selectivity for neutral amino acids, we suggest that it be renamed B0AT3. Exclusive to kidney, responsible for re-absorption of neutral amino acids (gly, ala, val, leu, ile, met, ser, cys, asn, gln, phe, tyr, trp, arg, glu).

138. glycine transport by B0AT3 (GLYB0AT3tc)
   sodium(1+) [extracellular space] + chloride [extracellular space] + glycine [extracellular space] -> sodium(1+) [cytoplasm] + chloride [cytoplasm] + glycine [cytoplasm]
   Genes: SLC6A18 [HGNC:26441] and CLTRN [HGNC:29437]
   Evidence: PMID 15804236, 18400692, 19472175, 19478081, 24653705
   Note: We show in this study that the product of Slc6a18 called XT2 is a Na+- and Cl dependent neutral amino acid transporter and displays, compared with B0AT1, a lower K0.5 and a different substrate selectivity. Because of its broad transport selectivity for neutral amino acids, we suggest that it be renamed B0AT3. Exclusive to kidney, responsible for re-absorption of neutral amino acids (gly, ala, val, leu, ile, met, ser, cys, asn, gln, phe, tyr, trp, arg, glu).

139. iso-leucine transport by B0AT3 (ILEB0AT3tc)
   sodium(1+) [extracellular space] + chloride [extracellular space] + L-isoleucine [extracellular space] -> sodium(1+) [cytoplasm] + chloride [cytoplasm] + L-isoleucine [cytoplasm]
   Genes: SLC6A18 [HGNC:26441] and CLTRN [HGNC:29437]
   Evidence: PMID 15804236, 18400692, 19472175, 19478081, 24653705
   Note: We show in this study that the product of Slc6a18 called XT2 is a Na+- and Cl dependent neutral amino acid transporter and displays, compared with B0AT1, a lower K0.5 and a different substrate selectivity. Because of its broad transport selectivity for neutral amino acids, we suggest that it be renamed B0AT3. Exclusive to kidney, responsible for re-absorption of neutral amino acids (gly, ala, val, leu, ile, met, ser, cys, asn, gln, phe, tyr, trp, arg, glu).

140. leucine transport by B0AT3 (LEUB0AT3tc)
   sodium(1+) [extracellular space] + chloride [extracellular space] + L-leucine [extracellular space] -> sodium(1+) [cytoplasm] + chloride [cytoplasm] + L-leucine [cytoplasm]
   Genes: SLC6A18 [HGNC:26441] and CLTRN [HGNC:29437]
   Evidence: PMID 15804236, 18400692, 19472175, 19478081, 24653705
   Note: We show in this study that the product of Slc6a18 called XT2 is a Na+- and Cl dependent neutral amino acid transporter and displays, compared with B0AT1, a lower K0.5 and a different substrate selectivity. Because of its broad transport selectivity for neutral amino acids, we suggest that it be renamed B0AT3. Exclusive to kidney, responsible for re-absorption of neutral amino acids (gly, ala, val, leu, ile, met, ser, cys, asn, gln, phe, tyr, trp, arg, glu).

141. methionine transport by B0AT3 (METB0AT3tc)
   sodium(1+) [extracellular space] + chloride [extracellular space] + L-methionine [extracellular space] -> sodium(1+) [cytoplasm] + chloride [cytoplasm] + L-methionine [cytoplasm]
   Genes: SLC6A18 [HGNC:26441] and CLTRN [HGNC:29437]
   Evidence: PMID 15804236, 18400692, 19472175, 19478081, 24653705
   Note: We show in this study that the product of Slc6a18 called XT2 is a Na+- and Cl dependent neutral amino acid transporter and displays, compared with B0AT1, a lower K0.5 and a different substrate selectivity. Because of its broad transport selectivity for neutral amino acids, we suggest that it be renamed B0AT3. Exclusive to kidney, responsible for re-absorption of neutral amino acids (gly, ala, val, leu, ile, met, ser, cys, asn, gln, phe, tyr, trp, arg, glu).

142. phenylalanine transport by B0AT3 (PHEB0AT3tc)
   sodium(1+) [extracellular space] + chloride [extracellular space] + L-phenylalanine [extracellular space] -> sodium(1+) [cytoplasm] + chloride [cytoplasm] + L-phenylalanine [cytoplasm]
   Genes: SLC6A18 [HGNC:26441] and CLTRN [HGNC:29437]
   Evidence: PMID 15804236, 18400692, 19472175, 19478081, 24653705
   Note: We show in this study that the product of Slc6a18 called XT2 is a Na+- and Cl dependent neutral amino acid transporter and displays, compared with B0AT1, a lower K0.5 and a different substrate selectivity. Because of its broad transport selectivity for neutral amino acids, we suggest that it be renamed B0AT3. Exclusive to kidney, responsible for re-absorption of neutral amino acids (gly, ala, val, leu, ile, met, ser, cys, asn, gln, phe, tyr, trp, arg, glu).

143. serine transport by B0AT3 (SERB0AT3tc)
   sodium(1+) [extracellular space] + chloride [extracellular space] + L-serine [extracellular space] -> sodium(1+) [cytoplasm] + chloride [cytoplasm] + L-serine [cytoplasm]
   Genes: SLC6A18 [HGNC:26441] and CLTRN [HGNC:29437]
   Evidence: PMID 15804236, 18400692, 19472175, 19478081, 24653705
   Note: We show in this study that the product of Slc6a18 called XT2 is a Na+- and Cl dependent neutral amino acid transporter and displays, compared with B0AT1, a lower K0.5 and a different substrate selectivity. Because of its broad transport selectivity for neutral amino acids, we suggest that it be renamed B0AT3. Exclusive to kidney, responsible for re-absorption of neutral amino acids (gly, ala, val, leu, ile, met, ser, cys, asn, gln, phe, tyr, trp, arg, glu).

144. tyrptophan transport by B0AT3 (TRPB0AT3tc)
   sodium(1+) [extracellular space] + chloride [extracellular space] + L-tryptophan [extracellular space] -> sodium(1+) [cytoplasm] + chloride [cytoplasm] + L-tryptophan [cytoplasm]
   Genes: SLC6A18 [HGNC:26441] and CLTRN [HGNC:29437]
   Evidence: PMID 15804236, 18400692, 19472175, 19478081, 24653705
   Note: We show in this study that the product of Slc6a18 called XT2 is a Na+- and Cl dependent neutral amino acid transporter and displays, compared with B0AT1, a lower K0.5 and a different substrate selectivity. Because of its broad transport selectivity for neutral amino acids, we suggest that it be renamed B0AT3. Exclusive to kidney, responsible for re-absorption of neutral amino acids (gly, ala, val, leu, ile, met, ser, cys, asn, gln, phe, tyr, trp, arg, glu).

145. tyrosine transport by B0AT3 (TYRB0AT3tc)
   sodium(1+) [extracellular space] + chloride [extracellular space] + L-tyrosine [extracellular space] -> sodium(1+) [cytoplasm] + chloride [cytoplasm] + L-tyrosine [cytoplasm]
   Genes: SLC6A18 [HGNC:26441] and CLTRN [HGNC:29437]
   Evidence: PMID 15804236, 18400692, 19472175, 19478081, 24653705
   Note: We show in this study that the product of Slc6a18 called XT2 is a Na+- and Cl dependent neutral amino acid transporter and displays, compared with B0AT1, a lower K0.5 and a different substrate selectivity. Because of its broad transport selectivity for neutral amino acids, we suggest that it be renamed B0AT3. Exclusive to kidney, responsible for re-absorption of neutral amino acids (gly, ala, val, leu, ile, met, ser, cys, asn, gln, phe, tyr, trp, arg, glu).

146. valine transport by B0AT3 (VALB0AT3tc)
   sodium(1+) [extracellular space] + chloride [extracellular space] + L-valine [extracellular space] -> sodium(1+) [cytoplasm] + chloride [cytoplasm] + L-valine [cytoplasm]
   Genes: SLC6A18 [HGNC:26441] and CLTRN [HGNC:29437]
   Evidence: PMID 15804236, 18400692, 19472175, 19478081, 24653705
   Note: We show in this study that the product of Slc6a18 called XT2 is a Na+- and Cl dependent neutral amino acid transporter and displays, compared with B0AT1, a lower K0.5 and a different substrate selectivity. Because of its broad transport selectivity for neutral amino acids, we suggest that it be renamed B0AT3. Exclusive to kidney, responsible for re-absorption of neutral amino acids (gly, ala, val, leu, ile, met, ser, cys, asn, gln, phe, tyr, trp, arg, glu).

147. uptake of losartan via diffusion into enterocytes (LSTNtd)
   Losartan [extracellular space] <-> Losartan [cytoplasm]
   Evidence: PMID 10725273, 18824524, 25345908
   Note: diffusion reaction has been assumed since no conclusive evidence of a specific transport protein exists. Pgp has been shown to act as an efflux transporter in CaCo2 cells for losartan alone but not for its active metabolite losartan-1374. No PEPT1-specific uptake of valsartan and losartan was found in HeLa cells.

148. uptake of Losartan-N2-glucuronide / Losartan-M7 into hepatocytes via diffusion (LSTNM7TDhc)
   Losartan-N2-glucuronide / Losartan-M7 [extracellular space] <-> Losartan-N2-glucuronide / Losartan-M7 [cytoplasm]
   Evidence: PMID 16029066, 25345908
   Note: diffusion reaction assumed due to lack of specific transport protein

149. uptake of Losartan-E3174 into hepatocytes via diffusion (LST4EXPTDhc)
   Losartan-E3174/ losartan-M6 [extracellular space] <-> Losartan-E3174/ losartan-M6 [cytoplasm]
   Evidence: PMID 16029066, 25345908
   Note: diffusion reaction assumed due to lack of specific transport protein

150. adenosine transport CNT3 (ADNCNT3tc)
   adenosine [extracellular space] + H+ [extracellular space] <-> adenosine [cytoplasm] + H+ [cytoplasm]
   Genes: SLC28A3 [HGNC:16484] or SLC29A4 [HGNC:23097]
   Evidence: PMID 11032837, 12856181, 15371301, 15501974, 18600539, 24653705
   Note: CNT3, which shows tolerance to Na+ substitution perH+, thus being actually a Na+/H+-coupled transporter. H+-coupled nucleoside transport may be relevant in some tissues, such as the small intestine. Substrate specificity for CNT3 include anticancer and antiviral nucleoside drugs, purine, pyrimidines.

151. water and glycerol transport by AQP (H2OGLYAQPt)
   H2O [extracellular space] + glycerol [extracellular space] <-> H2O [cytoplasm] + glycerol [cytoplasm]
   Genes: AQP10 [HGNC:16029] or AQP3 [HGNC:636] or AQP7 [HGNC:640] or AQP9 [HGNC:643]
   Evidence: PMID 12948772, 15557734, 16079275, 17571212, 22248325, 24653705
   Note: AQP3,7,9 & 10 are aquaglyceroporins

152. inosine transport in via proton symport, reversible (INSt2)
   H+ [extracellular space] + inosine [extracellular space] <-> H+ [cytoplasm] + inosine [cytoplasm]
   Genes: SLC28A3 [HGNC:16484]
   Evidence: PMID 11032837, 12856181, 15371301, 15501974, 18600539, 24653705
   Note: CNT3, which shows tolerance to Na+ substitution perH+, thus being actually a Na+/H+-coupled transporter. H+-coupled nucleoside transport may be relevant in some tissues, such as the small intestine. Substrate specificity for CNT3 include anticancer and antiviral nucleoside drugs, purine, pyrimidines.

153. uridine transport in via proton symport reversible (URIt2r)
   H+ [extracellular space] + uridine [extracellular space] <-> H+ [cytoplasm] + uridine [cytoplasm]
   Genes: SLC28A3 [HGNC:16484]
   Evidence: PMID 11032837, 12856181, 15371301, 15501974, 18600539, 24653705
   Note: CNT3, which shows tolerance to Na+ substitution perH+, thus being actually a Na+/H+-coupled transporter. H+-coupled nucleoside transport may be relevant in some tissues, such as the small intestine. Substrate specificity for CNT3 include anticancer and antiviral nucleoside drugs, purine, pyrimidines.

154. C160 transport into the mitochondria (C60CRNt)
   O-hexanoylcarnitine [cytoplasm] -> O-hexanoylcarnitine [mitochondrion]
   Genes: SLC25A20 [HGNC:1421]

155. carnitine O-hexanoyl transferase (C60CPT2)
   coenzyme A(4-) + O-hexanoylcarnitine -> (R)-carnitine + hexanoyl-CoA(4-)  (mitochondrion)
   Genes: CPT2 [HGNC:2330]

156. EC:2.3.1.26 (r1169)
   cholesterol + gamma-linolenoyl-CoA(4-) -> coenzyme A(4-) + Cholesterol-ester-ala  (endoplasmic reticulum)
   Genes: SOAT1 [HGNC:11177] or SOAT2 [HGNC:11178]
   Evidence: PMID 2760547, 7822296, 9242919

157. EC:3.1.1.13 (r1181)
   H2O + Cholesterol-ester-ala -> H+ + cholesterol + alpha-linolenate  (endoplasmic reticulum)
   Genes: CEL [HGNC:1848] or LIPA [HGNC:6617]
   Evidence: PMID 11230747, 8112342

158. uptake of oxypurinol by hepatocytes (OXYPthc)
   oxypurinol [extracellular space] <-> oxypurinol [cytoplasm]
   Genes: SLC22A7 [HGNC:10971]
   Evidence: PMID 17655371, 25345908
   Note: OAT2 transporter mediated uptake of drugs at the sinusoidal membrane. Operates in an antiport system, however, counter ion species remains unknown.

159. release of oxypurinol into portal blood (OXYPtepv)
   H+ [cytoplasm] + oxypurinol [cytoplasm] <-> H+ [extracellular space] + oxypurinol [extracellular space]
   Evidence: PMID 17655371, 25345908
   Note: release into the portal blood, same as allopurinol

160. uptake of pravastatin by enterocytes via proton coupled mechanism (PVSHtu)
   H+ [extracellular space] + pravastatin [extracellular space] <-> H+ [cytoplasm] + pravastatin [cytoplasm]
   Evidence: PMID 11192473, 1680649, 25345908
   Note: a fraction of the intact drug passes through the small intestine at the proximal region, probably via a proton soupled carrier mediated transport, identity of the transport protein remains unknown.

161. pravastatin exit into portal blood (PVStep)
   pravastatin [cytoplasm] <-> pravastatin [extracellular space]
   Evidence: PMID 11192473, 25345908
   Note: transporter not identified, based on physiological evidence